KBase model GCF_001750165.1: Glycine, serine and threonine metabolism
Organism: Pseudoalteromonas luteoviolacea
22 reactions and 29 genes.
The model file names no subsystems; reactions are grouped by the subsystem or pathway that their identifiers have in BiGG, VMH, KEGG or MetaCyc, so a group may be only a fragment of its pathway.

1. ATP:L-aspartate 4-phosphotransferase, EC 2.7.2.4
   ATP + L-Aspartate <-> ADP + 4-Phospho-L-aspartate  (cytosol)
   Genes: S4054249_RS05445 and S4054249_RS01340 and S4054249_RS11495 and S4054249_RS05260

2. L-Aspartate-4-semialdehyde:NADP+ oxidoreductase (phosphorylating), EC 1.2.1.11
   NADPH + H+ + 4-Phospho-L-aspartate -> NADP + Phosphate + L-Aspartate4-semialdehyde  (cytosol)
   Genes: S4054249_RS17100 and S4054249_RS22825

3. L-Homoserine:NAD+ oxidoreductase, EC 1.1.1.3
   NAD + L-Homoserine <-> NADH + H+ + L-Aspartate4-semialdehyde  (cytosol)
   Genes: S4054249_RS05445 and S4054249_RS01340

4. L-Homoserine:NADP+ oxidoreductase, EC 1.1.1.3
   NADP + L-Homoserine <-> NADPH + H+ + L-Aspartate4-semialdehyde  (cytosol)
   Genes: S4054249_RS05445 and S4054249_RS01340

5. ATP:L-homoserine O-phosphotransferase, EC 2.7.1.39
   ATP + L-Homoserine <-> ADP + H+ + O-Phospho-L-homoserine  (cytosol)
   Genes: S4054249_RS05450

6. O-phospho-L-homoserine phosphate-lyase (adding water;L-threonine-forming), EC 4.2.3.1, 4.2.99.2
   H2O + O-Phospho-L-homoserine -> Phosphate + L-Threonine  (cytosol)
   Genes: S4054249_RS05455

7. L-threonine ammonia-lyase (2-oxobutanoate-forming), EC 4.3.1.19
   L-Threonine -> NH3 + 2-Oxobutyrate  (cytosol)
   Genes: S4054249_RS01475

8. L-Threonine:NAD+ oxidoreductase, EC 1.1.1.103
   NAD + L-Threonine <-> NADH + H+ + L-2-Amino-acetoacetate  (cytosol)
   Genes: S4054249_RS04750

9. Acetyl-CoA:glycine C-acetyltransferase, EC 2.3.1.29
   Acetyl-CoA + Glycine <-> CoA + L-2-Amino-acetoacetate  (cytosol)
   Genes: S4054249_RS04745

10. L-threonine acetaldehyde-lyase (glycine-forming), EC 4.1.2.5
   L-Threonine <-> Glycine + Acetaldehyde  (cytosol)
   Genes: S4054249_RS21540

11. 5,10-Methylenetetrahydrofolate:glycine hydroxymethyltransferase, EC 2.1.2.1
   H2O + Glycine + 5-10-Methylenetetrahydrofolate <-> L-Serine + Tetrahydrofolate  (cytosol)
   Genes: S4054249_RS05460

12. L-serine ammonia-lyase, EC 4.2.1.13, 4.3.1.17, 4.3.1.19
   L-Serine -> NH3 + Pyruvate  (cytosol)
   Genes: S4054249_RS14990

13. L-Serine:pyruvate aminotransferase, EC 2.6.1.51
   Pyruvate + L-Serine <-> L-Alanine + Hydroxypyruvate  (cytosol)
   Genes: S4054249_RS12565

14. L-serine hydro-lyase [adding 1-C-(indol-3-yl)glycerol 3-phosphate; L-tryptophan and glyceraldehyde-3-phosphate-forming], EC 4.2.1.20
   L-Serine + Indoleglycerol phosphate -> H2O + L-Tryptophan + Glyceraldehyde3-phosphate  (cytosol)
   Genes: S4054249_RS14240 and S4054249_RS14245

15. S-aminomethyldihydrolipoylprotein:(6S)-tetrahydrofolate aminomethyltransferase (ammonia-forming), EC 2.1.2.10
   Tetrahydrofolate + S-Aminomethyldihydrolipoylprotein -> NH3 + 5-10-Methylenetetrahydrofolate + Dihydrolipolprotein  (cytosol)
   Genes: S4054249_RS02570 and S4054249_RS02580 and S4054249_RS02575

16. dihydrolipoylprotein:NAD+ oxidoreductase, EC 1.8.1.4
   NAD + Dihydrolipolprotein <-> NADH + H+ + Lipoylprotein  (cytosol)
   Genes: S4054249_RS23505 or (S4054249_RS02585 and S4054249_RS02580) or S4054249_RS02580

17. glycine:lipoylprotein oxidoreductase (decarboxylating and acceptor-aminomethylating), EC 1.4.4.2
   Glycine + H+ + Lipoylprotein -> CO2 + S-Aminomethyldihydrolipoylprotein  (cytosol)
   Genes: S4054249_RS02585

18. glycine:oxygen oxidoreductase (deaminating), EC 1.4.3.19, 1.4.3.2, 1.4.3.3
   H2O + O2 + Glycine -> NH3 + H2O2 + Glyoxalate  (cytosol)
   Genes: S4054249_RS01620

19. O-phospho-L-serine phosphohydrolase, EC 3.1.3.3
   H2O + phosphoserine -> Phosphate + L-Serine  (cytosol)
   Genes: S4054249_RS02410

20. 3-Phosphoserine:2-oxoglutarate aminotransferase, EC 2.6.1.52
   2-Oxoglutarate + phosphoserine <-> L-Glutamate + 3-Phosphonooxypyruvate  (cytosol)
   Genes: S4054249_RS09480

21. 3-Phospho-D-glycerate:NAD+ 2-oxidoreductase, EC 1.1.1.95
   NAD + 3-Phosphoglycerate <-> NADH + H+ + 3-Phosphonooxypyruvate  (cytosol)
   Genes: S4054249_RS04870 and S4054249_RS25295 and S4054249_RS02520 and S4054249_RS16025

22. ATP:(R)-glycerate 3-phosphotransferase, EC 2.7.1.31
   ATP + Glycerate -> ADP + H+ + 3-Phosphoglycerate  (cytosol)